Tetrahydrobiopterin metabolism in Helicobacter pylori NQ4076
Subsystem of AGORA2 Helicobacter pylori NQ4076, a genome-scale metabolic model of Helicobacter pylori NQ4076, version 2.01. It holds 3 reactions and 3 genes.
Reactions are grouped by the subsystem they have in other AGORA2 strains.

reaction | equation | compartment | EC | gene rule | PMID
6, 7-Dihydropteridine Reductase | 6,7-dihydrobiopterin + proton + Nicotinamide adenine dinucleotide - reduced → Nicotinamide adenine dinucleotide + 5,6,7,8-tetrahydrobiopterin | cytoplasm | 1.5.1.34 | DV70_RS05670 or DV70_RS07165 | -
GTP Cyclohydrolase I | GTP + Water → 7,8-dihydroneopterin 3-triphosphate(4-) + Formate + proton | cytoplasm | 3.5.4.16 | DV70_RS07025 | -
NADPH:6, 7-Dihydropteridine Oxidoreductase Ec:1.5.1.34 | 6,7-dihydrobiopterin + proton + Nicotinamide adenine dinucleotide phosphate - reduced → Nicotinamide adenine dinucleotide phosphate + 5,6,7,8-tetrahydrobiopterin | cytoplasm | - | DV70_RS07165 or DV70_RS05670 | -